Ubiquinone and other terpenoid-quinone biosynthesis in Hyperthermus butylicus (strain DSM 5456 / JCM 9403)
Subsystem of Path2Models BMID000000140823, a genome-scale metabolic model of Hyperthermus butylicus (strain DSM 5456 / JCM 9403). It holds 11 reactions and 9 genes.
The model assigns no subsystems; reactions are grouped by the KEGG pathway of their KEGG reaction, so a group may be only a fragment of its pathway. Arrows are two-way because the pipeline did not curate directions.

1. 4-hydroxy-3-polyprenylbenzoate carboxy-lyase, EC 4.1.1.-
   H(+) + 4-Hydroxy-3-polyprenylbenzoate <-> CO(2) + 2-Polyprenylphenol  (intracellular)
   Genes: HBUT_RS00220 [Hbut_0043] or HBUT_RS07580 [Hbut_1450]
   KEGG R04985

2. 3-octaprenyl-4-hydroxybenzoate carboxy-lyase, EC 4.1.1.-
   H(+) + 4-hydroxy-3-octaprenylbenzoate <-> CO(2) + 2-octaprenylphenol  (intracellular)
   Genes: HBUT_RS00220 [Hbut_0043] or HBUT_RS07580 [Hbut_1450] or MetaCyc_GC56_1450_MONOMER
   KEGG R04986

3. all-trans-polyprenyl diphosphate:1,4-dihydroxy-2-naphthoate polyprenyltransferase, EC 2.5.1.74
   1,4-dihydroxy-2-naphthoate + all-trans-Octaprenyl diphosphate <-> diphosphate(3-) + CO(2) + 2-Demethylmenaquinone  (intracellular)
   Genes: menA [Hbut_1335]
   KEGG R05617

4. S-adenosyl-L-methione:demethylmenaquinone methyltransferase, EC 2.1.1.163
   H(+) + S-adenosyl-L-homocysteine + Menaquinone <-> S-adenosyl-L-methionine + 2-Demethylmenaquinone  (intracellular)
   Genes: HBUT_RS08770 [Hbut_0042]
   KEGG R04993

5. R06859, EC 2.1.1.163
   H(+) + Phylloquinone + S-adenosyl-L-homocysteine <-> S-adenosyl-L-methionine + demethylphylloquinone  (intracellular)
   Genes: HBUT_RS08770 [Hbut_0042]
   KEGG R06859

6. R06858, EC 2.5.1.-
   1,4-dihydroxy-2-naphthoate + Phytyl diphosphate <-> diphosphate(3-) + CO(2) + demethylphylloquinone  (intracellular)
   Genes: menA [Hbut_1335]
   KEGG R06858

7. Polyisopentenylpyrolinate:4-hydroxybenzoate nonaprenyltransferase, EC 2.5.1.-, 2.5.1.39
   H(+) + diphosphate(3-) + 4-Hydroxy-3-polyprenylbenzoate <-> 4-hydroxybenzoate + all-trans-Polyprenyl diphosphate  (intracellular)
   Genes: HBUT_RS00130 [Hbut_0025] or HBUT_RS07795 [Hbut_1488]
   KEGG R05000

8. all-trans-octaprenyl-diphosphate:4-hydroxybenzoate 3-octaprenyltransferase, EC 2.5.1.-, 2.5.1.39
   4-hydroxybenzoate + all-trans-Octaprenyl diphosphate <-> diphosphate(3-) + 4-hydroxy-3-octaprenylbenzoate  (intracellular)
   Genes: HBUT_RS00130 [Hbut_0025] or HBUT_RS07795 [Hbut_1488]
   KEGG R05615

9. R08774, EC 2.1.1.201
   S-adenosyl-L-homocysteine + 2-Polyprenyl-3-methyl-6-methoxy-1,4-benzoquinone <-> S-adenosyl-L-methionine + 2-Polyprenyl-6-methoxy-1,4-benzoquinone  (intracellular)
   Genes: HBUT_RS08770 [Hbut_0042]
   KEGG R08774

10. methyltransferase, EC 2.1.1.163, 2.1.1.201
   H(+) + S-adenosyl-L-homocysteine + 2-Octaprenyl-3-methyl-6-methoxy-1,4-benzoquinone <-> S-adenosyl-L-methionine + 6-methoxy-2-octaprenyl-1,4-benzoquinone  (intracellular)
   Genes: HBUT_RS08770 [Hbut_0042]
   KEGG R04990

11. L-tyrosine:2-oxoglutarate aminotransferase, EC 2.6.1.1, 2.6.1.5, 2.6.1.57, 2.6.1.9
   2-oxoglutarate + L-tyrosine zwitterion <-> 3-(4-hydroxyphenyl)pyruvate + L-glutamate  (intracellular)
   Genes: HBUT_RS05450 [Hbut_1044] or hisC [Hbut_0488]
   KEGG R00734

Genes: HBUT_RS00220, HBUT_RS07580, MetaCyc_GC56_1450_MONOMER, HBUT_RS00130, HBUT_RS07795, HBUT_RS08770, menA, HBUT_RS05450, hisC